# Inositol phosphate metabolism - Cronobacter sakazakii ATCC 29544
KEGG pathway csj00562
Organism: Cronobacter sakazakii ATCC 29544 (Prokaryotes > Bacteria > Enterobacteria > Cronobacter)
Genes are placed on KEGG's reference pathway by orthology. The organism may not use every step.
Class: Metabolism > Carbohydrate metabolism

Reactions:
- 1D-myo-Inositol 3-phosphate => myo-Inositol. 1D-myo-Inositol 3-phosphate + H2O <=> myo-Inositol + Orthophosphate (R01187, EC 3.1.3.25). Catalysed by myo-inositol-1(or 4)-monophosphatase: CSK29544_01928.
- Inositol 1-phosphate => myo-Inositol. Inositol 1-phosphate + H2O <=> myo-Inositol + Orthophosphate (R01185, EC 3.1.3.25). Catalysed by myo-inositol-1(or 4)-monophosphatase: CSK29544_01928.
- myo-Inositol <=> 2,4,6/3,5-Pentahydroxycyclohexanone. myo-Inositol + NAD+ <=> 2,4,6/3,5-Pentahydroxycyclohexanone + NADH + H+ (R01183, EC 1.1.1.18). Catalysed by myo-inositol 2-dehydrogenase / D-chiro-inositol 1-dehydrogenase: CSK29544_04260.
- 2,4,6/3,5-Pentahydroxycyclohexanone <=> 3D-3,5/4-Trihydroxycyclohexane-1,2-dione. 2,4,6/3,5-Pentahydroxycyclohexanone <=> 3D-3,5/4-Trihydroxycyclohexane-1,2-dione + H2O (R02782, EC 4.2.1.44). Catalysed by inosose dehydratase: CSK29544_04258.
- 3D-3,5/4-Trihydroxycyclohexane-1,2-dione => 5-Deoxy-D-glucuronate. 3D-3,5/4-Trihydroxycyclohexane-1,2-dione + H2O <=> 5-Deoxy-D-glucuronate (R08603, EC 3.7.1.22). Catalysed by 3D-(3,5/4)-trihydroxycyclohexane-1,2-dione acylhydrolase (decyclizing): CSK29544_04261.
- 5-Deoxy-D-glucuronate <=> 2-Deoxy-5-keto-D-gluconic acid (R08503, EC 5.3.1.30). Catalysed by 5-deoxy-glucuronate isomerase: CSK29544_04265.
- 2-Deoxy-5-keto-D-gluconic acid => 2-Deoxy-5-keto-D-gluconic acid 6-phosphate. 2-Deoxy-5-keto-D-gluconic acid + ATP <=> 2-Deoxy-5-keto-D-gluconic acid 6-phosphate + ADP (R05661, EC 2.7.1.92). Catalysed by 5-dehydro-2-deoxygluconokinase: CSK29544_04263.
- 3-Oxopropanoate => Acetyl-CoA. 3-Oxopropanoate + CoA + NAD+ <=> Acetyl-CoA + CO2 + NADH + H+ (R00705, EC 1.2.1.18, 1.2.1.27). Catalysed by malonate-semialdehyde dehydrogenase (acetylating) / methylmalonate-semialdehyde dehydrogenase: CSK29544_04266.
- 3-Oxopropanoate => Acetyl-CoA. 3-Oxopropanoate + CoA + NADP+ <=> Acetyl-CoA + CO2 + NADPH + H+ (R00706, EC 1.2.1.18). Catalysed by malonate-semialdehyde dehydrogenase (acetylating) / methylmalonate-semialdehyde dehydrogenase: CSK29544_04266.
- Glycerone phosphate => D-Glyceraldehyde 3-phosphate. D-Glyceraldehyde 3-phosphate <=> Glycerone phosphate (R01015, EC 5.3.1.1). Catalysed by triosephosphate isomerase (TIM): CSK29544_00779.
- myo-Inositol 4-phosphate => myo-Inositol. myo-Inositol 4-phosphate + H2O <=> myo-Inositol + Orthophosphate (R01186, EC 3.1.3.25). Catalysed by myo-inositol-1(or 4)-monophosphatase: CSK29544_01928.
- Phytic acid => Inositol 1,2,3,5,6-pentakisphosphate. Phytic acid + H2O <=> Inositol 1,2,3,5,6-pentakisphosphate + Orthophosphate (R03372, EC 3.1.3.26). Catalysed by 4-phytase / acid phosphatase: CSK29544_03387.
- 1D-chiro-Inositol <=> 1-Keto-D-chiro-inositol. 1D-chiro-Inositol + NAD+ <=> 1-Keto-D-chiro-inositol + NADH + H+ (R09951, EC 1.1.1.369). Catalysed by myo-inositol 2-dehydrogenase / D-chiro-inositol 1-dehydrogenase: CSK29544_04260.
- 1-Keto-D-chiro-inositol <=> 2,4,6/3,5-Pentahydroxycyclohexanone (R09952, EC 5.3.99.11). Catalysed by 2-keto-myo-inositol isomerase: CSK29544_04268.
